Chlamydomonas_reinhardtii_CC4414_GSMM (pramotec/GSMN_chlamy): Transport (part 3 of 3)
Organism: Chlamydomonas reinhardtii
452 reactions and 218 genes.

323. Aminophospholipid translocase (pail18111Z160), extracellular
   ATP [cytosol] + H2O [cytosol] + 1-Phosphatidyl-D-myo-inositol (1-(11Z)-octadecenoyl,2-hexadecanoyl, 18:1(11Z)/16:0) [cytosol] → ADP [cytosol] + H+ [cytosol] + 1-Phosphatidyl-D-myo-inositol (1-(11Z)-octadecenoyl,2-hexadecanoyl, 18:1(11Z)/16:0) [extra-organism] + Phosphate [cytosol]
   Genes: g11156.t1 or g17121.t1 or g2620.t1 or g2621.t1 or g4187.t1
   Note: Included by getModelFromHomology

324. Aminophospholipid translocase (pail1819Z160), extracellular
   ATP [cytosol] + H2O [cytosol] + 1-Phosphatidyl-D-myo-inositol (1-(9Z)-octadecenoyl,2-hexadecanoyl, 18:1(9Z)/16:0) [cytosol] → ADP [cytosol] + H+ [cytosol] + 1-Phosphatidyl-D-myo-inositol (1-(9Z)-octadecenoyl,2-hexadecanoyl, 18:1(9Z)/16:0) [extra-organism] + Phosphate [cytosol]
   Genes: g11156.t1 or g17121.t1 or g2620.t1 or g2621.t1 or g4187.t1
   Note: Included by getModelFromHomology

325. PAPS:PAP antiporter, chloroplast
   Adenosine 3',5'-bisphosphate [cytosol] + 3'-Phosphoadenylyl sulfate [chloroplast] ⇌ Adenosine 3',5'-bisphosphate [chloroplast] + 3'-Phosphoadenylyl sulfate [cytosol]
   Genes: g14783.t1 or g16397.t1 or g2024.t1
   Note: Included by getModelFromHomology

326. PAPS:PAP antiporter, mitochondria
   Adenosine 3',5'-bisphosphate [cytosol] + 3'-Phosphoadenylyl sulfate [mitochondria] ⇌ Adenosine 3',5'-bisphosphate [mitochondria] + 3'-Phosphoadenylyl sulfate [cytosol]
   Genes: g14783.t1 or g16397.t1 or g2024.t1
   Note: Included by getModelFromHomology

327. (2R,3Z)-phycocyanobilin transport, chloroplast
   (2R,3Z)-phycocyanobilin [cytosol] ⇌ (2R,3Z)-phycocyanobilin [chloroplast]
   Note: additional rxns from iCre1355 model

328. Isopentenyl diphosphate transport via diffusion, thylakoid lumen
   Phytyl diphosphate [chloroplast] ⇌ Phytyl diphosphate [thylakoid Lumen]
   Note: additional rxns from iCre1355 model

329. Aminophospholipid translocase (pe1801819Z), extracellular
   ATP [cytosol] + H2O [cytosol] + phosphatidylethanolamine (18:0/18:1(9Z)) [cytosol] → ADP [cytosol] + H+ [cytosol] + phosphatidylethanolamine (18:0/18:1(9Z)) [extra-organism] + Phosphate [cytosol]
   Genes: g11156.t1 or g17121.t1 or g2620.t1 or g2621.t1 or g4187.t1
   Note: Included by getModelFromHomology

330. Aminophospholipid translocase (pe1801829Z12Z), extracellular
   ATP [cytosol] + H2O [cytosol] + phosphatidylethanolamine (18:0/18:2(9Z,12Z)) [cytosol] → ADP [cytosol] + H+ [cytosol] + phosphatidylethanolamine (18:0/18:2(9Z,12Z)) [extra-organism] + Phosphate [cytosol]
   Genes: g11156.t1 or g17121.t1 or g2620.t1 or g2621.t1 or g4187.t1
   Note: Included by getModelFromHomology

331. Aminophospholipid translocase (pe1801835Z9Z12Z), extracellular
   ATP [cytosol] + H2O [cytosol] + phosphatidylethanolamine (18:0/18:3(5Z,9Z,12Z)) [cytosol] → ADP [cytosol] + H+ [cytosol] + phosphatidylethanolamine (18:0/18:3(5Z,9Z,12Z)) [extra-organism] + Phosphate [cytosol]
   Genes: g11156.t1 or g17121.t1 or g2620.t1 or g2621.t1 or g4187.t1
   Note: Included by getModelFromHomology

332. Aminophospholipid translocase (pe1801845Z9Z12Z15Z), extracellular
   ATP [cytosol] + H2O [cytosol] + phosphatidylethanolamine (18:0/18:4(5Z,9Z,12Z,15Z)) [cytosol] → ADP [cytosol] + H+ [cytosol] + phosphatidylethanolamine (18:0/18:4(5Z,9Z,12Z,15Z)) [extra-organism] + Phosphate [cytosol]
   Genes: g11156.t1 or g17121.t1 or g2620.t1 or g2621.t1 or g4187.t1
   Note: Included by getModelFromHomology

333. Aminophospholipid translocase (pe18111Z1819Z), extracellular
   ATP [cytosol] + H2O [cytosol] + phosphatidylethanolamine (18:1(11Z)/18:1(9Z)) [cytosol] → ADP [cytosol] + H+ [cytosol] + phosphatidylethanolamine (18:1(11Z)/18:1(9Z)) [extra-organism] + Phosphate [cytosol]
   Genes: g11156.t1 or g17121.t1 or g2620.t1 or g2621.t1 or g4187.t1
   Note: Included by getModelFromHomology

334. Aminophospholipid translocase (pe18111Z1829Z12Z), extracellular
   ATP [cytosol] + H2O [cytosol] + phosphatidylethanolamine (18:1(11Z)/18:2(9Z,12Z)) [cytosol] → ADP [cytosol] + H+ [cytosol] + phosphatidylethanolamine (18:1(11Z)/18:2(9Z,12Z)) [extra-organism] + Phosphate [cytosol]
   Genes: g11156.t1 or g17121.t1 or g2620.t1 or g2621.t1 or g4187.t1
   Note: Included by getModelFromHomology

335. Aminophospholipid translocase (pe18111Z1835Z9Z12Z), extracellular
   ATP [cytosol] + H2O [cytosol] + phosphatidylethanolamine (18:1(11Z)/18:3(5Z,9Z,12Z)) [cytosol] → ADP [cytosol] + H+ [cytosol] + phosphatidylethanolamine (18:1(11Z)/18:3(5Z,9Z,12Z)) [extra-organism] + Phosphate [cytosol]
   Genes: g11156.t1 or g17121.t1 or g2620.t1 or g2621.t1 or g4187.t1
   Note: Included by getModelFromHomology

336. Aminophospholipid translocase (pe18111Z1845Z9Z12Z15Z), extracellular
   ATP [cytosol] + H2O [cytosol] + phosphatidylethanolamine (18:1(11Z)/18:4(5Z,9Z,12Z,15Z)) [cytosol] → ADP [cytosol] + H+ [cytosol] + phosphatidylethanolamine (18:1(11Z)/18:4(5Z,9Z,12Z,15Z)) [extra-organism] + Phosphate [cytosol]
   Genes: g11156.t1 or g17121.t1 or g2620.t1 or g2621.t1 or g4187.t1
   Note: Included by getModelFromHomology

337. Aminophospholipid translocase (pe1819Z1819Z), extracellular
   ATP [cytosol] + H2O [cytosol] + phosphatidylethanolamine (18:1(9Z)/18:1(9Z)) [cytosol] → ADP [cytosol] + H+ [cytosol] + phosphatidylethanolamine (18:1(9Z)/18:1(9Z)) [extra-organism] + Phosphate [cytosol]
   Genes: g11156.t1 or g17121.t1 or g2620.t1 or g2621.t1 or g4187.t1
   Note: Included by getModelFromHomology

338. Aminophospholipid translocase (pe1819Z1829Z12Z), extracellular
   ATP [cytosol] + H2O [cytosol] + phosphatidylethanolamine (18:1(9Z)/18:2(9Z,12Z)) [cytosol] → ADP [cytosol] + H+ [cytosol] + phosphatidylethanolamine (18:1(9Z)/18:2(9Z,12Z)) [extra-organism] + Phosphate [cytosol]
   Genes: g11156.t1 or g17121.t1 or g2620.t1 or g2621.t1 or g4187.t1
   Note: Included by getModelFromHomology

339. Aminophospholipid translocase (pe1819Z1835Z9Z12Z), extracellular
   ATP [cytosol] + H2O [cytosol] + phosphatidylethanolamine (18:1(9Z)/18:3(5Z,9Z,12Z)) [cytosol] → ADP [cytosol] + H+ [cytosol] + phosphatidylethanolamine (18:1(9Z)/18:3(5Z,9Z,12Z)) [extra-organism] + Phosphate [cytosol]
   Genes: g11156.t1 or g17121.t1 or g2620.t1 or g2621.t1 or g4187.t1
   Note: Included by getModelFromHomology

340. Aminophospholipid translocase (pe1819Z1845Z9Z12Z15Z), extracellular
   ATP [cytosol] + H2O [cytosol] + phosphatidylethanolamine (18:1(9Z)/18:4(5Z,9Z,12Z,15Z)) [cytosol] → ADP [cytosol] + H+ [cytosol] + phosphatidylethanolamine (18:1(9Z)/18:4(5Z,9Z,12Z,15Z)) [extra-organism] + Phosphate [cytosol]
   Genes: g11156.t1 or g17121.t1 or g2620.t1 or g2621.t1 or g4187.t1
   Note: Included by getModelFromHomology

341. Aminophospholipid translocase (pe1829Z12Z1835Z9Z12Z), extracellular
   ATP [cytosol] + H2O [cytosol] + phosphatidylethanolamine (18:2(9Z,12Z)/18:3(5Z,9Z,12Z)) [cytosol] → ADP [cytosol] + H+ [cytosol] + phosphatidylethanolamine (18:2(9Z,12Z)/18:3(5Z,9Z,12Z)) [extra-organism] + Phosphate [cytosol]
   Genes: g11156.t1 or g17121.t1 or g2620.t1 or g2621.t1 or g4187.t1
   Note: Included by getModelFromHomology

342. Phosphoenolpyruvate:Pi antiporter, chloroplast
   Phosphoenolpyruvate [cytosol] + Phosphate [chloroplast] → Phosphoenolpyruvate [chloroplast] + Phosphate [cytosol]
   Genes: g1968.t1 or g2824.t1 or g3145.t1 or g4902.t1 or g7463.t1 or g11218.t1 or g17711.t1 or g9187.t1
   Note: Included by getModelFromHomology

343. Aminophospholipid translocase (pg18111Z160), extracellular
   ATP [cytosol] + H2O [cytosol] + Phosphatidylglycerol (1-(11Z)-octadecenoyl,2-hexadecanoyl, 18:1(11Z)/16:0) [cytosol] → ADP [cytosol] + H+ [cytosol] + Phosphatidylglycerol (1-(11Z)-octadecenoyl,2-hexadecanoyl, 18:1(11Z)/16:0) [extra-organism] + Phosphate [cytosol]
   Genes: g11156.t1 or g17121.t1 or g2620.t1 or g2621.t1 or g4187.t1
   Note: Included by getModelFromHomology

344. Aminophospholipid translocase (pg1819Z160), extracellular
   ATP [cytosol] + H2O [cytosol] + Phosphatidylglycerol (1-(9Z)-octadecenoyl,2-hexadecanoyl, 18:1(9Z)/16:0) [cytosol] → ADP [cytosol] + H+ [cytosol] + Phosphatidylglycerol (1-(9Z)-octadecenoyl,2-hexadecanoyl, 18:1(9Z)/16:0) [extra-organism] + Phosphate [cytosol]
   Genes: g11156.t1 or g17121.t1 or g2620.t1 or g2621.t1 or g4187.t1
   Note: Included by getModelFromHomology

345. Aminophospholipid translocase (pgp18111Z160), extracellular
   ATP [cytosol] + H2O [cytosol] + Phosphatidylglycerophosphate (1-(11Z)-octadecenoyl,2-hexadecanoyl, 18:1(11Z)/16:0) [cytosol] → ADP [cytosol] + H+ [cytosol] + Phosphatidylglycerophosphate (1-(11Z)-octadecenoyl,2-hexadecanoyl, 18:1(11Z)/16:0) [extra-organism] + Phosphate [cytosol]
   Genes: g11156.t1 or g17121.t1 or g2620.t1 or g2621.t1 or g4187.t1
   Note: Included by getModelFromHomology

346. Aminophospholipid translocase (pgp1819Z160), extracellular
   ATP [cytosol] + H2O [cytosol] + Phosphatidylglycerophosphate (1-(9Z)-octadecenoyl,2-hexadecanoyl, 18:1(9Z)/16:0) [cytosol] → ADP [cytosol] + H+ [cytosol] + Phosphatidylglycerophosphate (1-(9Z)-octadecenoyl,2-hexadecanoyl, 18:1(9Z)/16:0) [extra-organism] + Phosphate [cytosol]
   Genes: g11156.t1 or g17121.t1 or g2620.t1 or g2621.t1 or g4187.t1
   Note: Included by getModelFromHomology

347. protoheme transport (chloroplast)
   Protoheme [chloroplast] ⇌ Protoheme [cytosol]
   Note: additional rxns from iCre1355 model

348. protoheme transport (mitochondria)
   Protoheme [cytosol] ⇌ Protoheme [mitochondria]
   Note: additional rxns from iCre1355 model

349. phenylalanine transport, chloroplast
   L-Phenylalanine [cytosol] ⇌ L-Phenylalanine [chloroplast]
   Note: additional rxns from iCre1355 model

350. Pi:Na+ symporter, chloroplast
   Sodium [chloroplast] + Phosphate [chloroplast] → Sodium [cytosol] + Phosphate [cytosol]
   Genes: g11079.t1 or g1132.t1 or g14442.t1 or g14443.t1 or g1513.t1 or g1514.t1 or g16728.t1 or g17048.t1 or g17171.t1 or g17708.t1 or g18218.t1 or g18624.t1 or g7400.t1 or g7401.t1 or g9020.t1
   Note: Included by getModelFromHomology

351. Pi:Na+ symporter, mitochondrial
   Sodium [cytosol] + Phosphate [cytosol] ⇌ Sodium [mitochondria] + Phosphate [mitochondria]
   Genes: g11079.t1 or g1132.t1 or g14442.t1 or g14443.t1 or g1513.t1 or g1514.t1 or g16728.t1 or g17048.t1 or g17171.t1 or g17708.t1 or g18218.t1 or g18624.t1 or g7400.t1 or g7401.t1 or g9020.t1
   Note: Included by getModelFromHomology

352. Phosphate transport via ABC system, EC 3.6.3.27
   atp [cytosol] + h2o [cytosol] + pi [extra-organism] → adp [cytosol] + h [cytosol] + 2 pi [cytosol]
   Genes: g12357.t1

353. Phosphate carrier, mitochondrial
   Phosphate [cytosol] ⇌ Phosphate [mitochondria]
   Genes: g425.t1
   Note: Included by getModelFromHomology

354. phosphate transport, extracellular
   H+ [extra-organism] + Phosphate [extra-organism] ⇌ H+ [cytosol] + Phosphate [cytosol]
   Genes: g12551.t1 or g3986.t1 or g4818.t1 or g5261.t1 or g5262.t1
   Note: Included by getModelFromHomology

355. Phosphate reversible transport via symport
   h [extra-organism] + pi [extra-organism] → h [cytosol] + pi [cytosol]
   Genes: g1132.t1 or g12357.t1 or g14443.t1 or g17171.t1 or g3986.t1 or g4528.t1

356. Phosphate transport, periplasm
   H+ [cytosol] + Phosphate [cytosol] ⇌ H+ [flagellum] + Phosphate [flagellum]
   Genes: g12551.t1 or g3986.t1 or g4818.t1 or g5261.t1 or g5262.t1
   Note: Included by getModelFromHomology

357. phosphate transport, mitochondrial
   H+ [cytosol] + Phosphate [cytosol] ⇌ H+ [mitochondria] + Phosphate [mitochondria]
   Genes: g12551.t1 or g3986.t1 or g4818.t1 or g5261.t1 or g5262.t1
   Note: Included by getModelFromHomology

358. phosphate transport, nuclear
   Phosphate [cytosol] ⇌ Phosphate [nucleus]
   Genes: g425.t1
   Note: Included by getModelFromHomology

359. phosphate peroxisomal transport via proton symport
   H+ [cytosol] + Phosphate [cytosol] ⇌ H+ [glyoxysome] + Phosphate [glyoxysome]
   Genes: g12551.t1 or g3986.t1 or g4818.t1 or g5261.t1 or g5262.t1
   Note: Included by getModelFromHomology

360. palmitoyl-CoA transport (mitochondria)
   Palmitoyl-CoA (n-C16:0CoA) [mitochondria] ⇌ Palmitoyl-CoA (n-C16:0CoA) [cytosol]
   Note: additional rxns from iCre1355 model

361. fatty acyl-CoA peroxisomal transport via ABC system (16:0)
   ATP [cytosol] + H2O [cytosol] + Palmitoyl-CoA (n-C16:0CoA) [cytosol] → ADP [cytosol] + H+ [cytosol] + Phosphate [cytosol] + Palmitoyl-CoA (n-C16:0CoA) [glyoxysome]
   Genes: g12958.t1 or g16343.t1 or g9926.t1
   Note: Included by getModelFromHomology

362. palmitoyl-CoA transport (chloroplast)
   Palmitoyl-CoA (n-C16:0CoA) [cytosol] ⇌ Palmitoyl-CoA (n-C16:0CoA) [chloroplast]
   Note: additional rxns from iCre1355 model

363. palmitoyl-CoA transport (eyespot)
   Palmitoyl-CoA (n-C16:0CoA) [chloroplast] ⇌ Palmitoyl-CoA (n-C16:0CoA) [eyespot]
   Note: additional rxns from iCre1355 model

364. pantothentate transport, mitochondria
   (R)-Pantothenate [cytosol] ⇌ (R)-Pantothenate [mitochondria]
   Note: additional rxns from iCre1355 model

365. propanoate transport, chloroplast
   Propionate (n-C3:0) [cytosol] ⇌ Propionate (n-C3:0) [chloroplast]
   Note: additional rxns from iCre1355 model

366. propanoate transport, mitochondria
   Propionate (n-C3:0) [cytosol] ⇌ Propionate (n-C3:0) [mitochondria]
   Note: additional rxns from iCre1355 model

367. propanoyl-CoA transport, chloroplast
   Propanoyl-CoA [cytosol] ⇌ Propanoyl-CoA [chloroplast]
   Note: additional rxns from iCre1355 model

368. propanoyl-CoA transport, mitochondria
   Propanoyl-CoA [cytosol] ⇌ Propanoyl-CoA [mitochondria]
   Note: additional rxns from iCre1355 model

369. prephenate transport, chloroplast
   Prephenate [cytosol] ⇌ Prephenate [chloroplast]
   Note: additional rxns from iCre1355 model

370. PPI chloroplast transport
   H+ [chloroplast] + Diphosphate [chloroplast] → Diphosphate [cytosol]
   Note: additional rxns from iCre1355 model

371. Diphosphate transport via diffusion, thylakoid lumen
   Diphosphate [chloroplast] ⇌ Diphosphate [thylakoid Lumen]
   Note: additional rxns from iCre1355 model

372. Proline/Na+ symporter, mitochondrial
   Sodium [cytosol] + L-Proline [cytosol] ⇌ Sodium [mitochondria] + L-Proline [mitochondria]
   Genes: g1064.t1 or g1260.t1
   Note: Included by getModelFromHomology

373. Proline/H+ symporter, mitochondrial
   H+ [cytosol] + L-Proline [cytosol] ⇌ H+ [mitochondria] + L-Proline [mitochondria]
   Genes: g1064.t1 or g1260.t1
   Note: Included by getModelFromHomology

374. 5-Phospho-alpha-D-ribose 1-diphosphate transport, mitochondria
   5-Phospho-alpha-D-ribose 1-diphosphate [cytosol] ⇌ 5-Phospho-alpha-D-ribose 1-diphosphate [mitochondria]
   Note: additional rxns from iCre1355 model

375. putrecine:proton antiporter (reversible), chloroplast
   H+ [chloroplast] + Putrescine [cytosol] ⇌ H+ [cytosol] + Putrescine [chloroplast]
   Genes: g7720.t1
   Note: Included by getModelFromHomology

376. putrecine:proton symporter (irreversible), mitochondria
   H+ [cytosol] + Putrescine [cytosol] → H+ [mitochondria] + Putrescine [mitochondria]
   Genes: g17061.t1 or g17256.t1 or g8243.t1
   Note: Included by getModelFromHomology

377. pyruvate transport by free diffusion, flagellar
   Pyruvate [cytosol] ⇌ Pyruvate [flagellum]
   Note: additional rxns from iCre1355 model

378. pyruvate transport by free diffusion, chloroplast
   Pyruvate [cytosol] ⇌ Pyruvate [chloroplast]
   Note: additional rxns from iCre1355 model

379. pyruvate transport by free diffusion, mitochondrial
   Pyruvate [cytosol] ⇌ Pyruvate [mitochondria]
   Note: additional rxns from iCre1355 model

380. Ribose 5-phosphate exchange, chloroplast
   alpha-D-Ribose 5-phosphate [cytosol] ⇌ alpha-D-Ribose 5-phosphate [chloroplast]
   Note: additional rxns from iCre1355 model

381. retinal transport (eyespot)
   all-trans-Retinal [chloroplast] ⇌ all-trans-Retinal [eyespot]
   Note: additional rxns from iCre1355 model

382. riboflavin transport, chloroplast
   Riboflavin [cytosol] ⇌ Riboflavin [chloroplast]
   Note: additional rxns from iCre1355 model

383. D-ribose transport via diffusion
   D-Ribose [extra-organism] ⇌ D-Ribose [cytosol]
   Note: additional rxns from iCre1355 model

384. Selenite transport via diffusion, cytosol
   Selenite [extra-organism] ⇌ Selenite [cytosol]
   Note: additional rxns from iCre1355 model

385. Selenite transport via diffusion, mitochondria
   Selenite [cytosol] ⇌ Selenite [mitochondria]
   Note: additional rxns from iCre1355 model

386. Neutral amino acid transporter (ser-L), chloroplast
   Sodium [cytosol] + L-Serine [cytosol] ⇌ Sodium [chloroplast] + L-Serine [chloroplast]
   Genes: g1064.t1
   Note: Included by getModelFromHomology

387. Amino acid transporter (ser-L), chloroplast
   H+ [cytosol] + L-Serine [cytosol] ⇌ H+ [chloroplast] + L-Serine [chloroplast]
   Genes: g10194.t1 or g5849.t1 or g13671.t1
   Note: Included by getModelFromHomology

388. Neutral amino acid transporter (ser-L), mitochondrial
   Sodium [cytosol] + L-Serine [cytosol] ⇌ Sodium [mitochondria] + L-Serine [mitochondria]
   Genes: g1064.t1
   Note: Included by getModelFromHomology

389. Amino acid transporter (ser-L), mitochondrial
   H+ [cytosol] + L-Serine [cytosol] ⇌ H+ [mitochondria] + L-Serine [mitochondria]
   Genes: g10194.t1 or g5849.t1 or g13671.t1
   Note: Included by getModelFromHomology

390. sulfite tranport, chloroplast
   HSO3- [cytosol] ⇌ HSO3- [chloroplast]
   Note: additional rxns from iCre1355 model

391. sulfite tranport, mitochondria
   HSO3- [cytosol] ⇌ HSO3- [mitochondria]
   Note: additional rxns from iCre1355 model

392. Sulfate:Na+ symporter, extracellular
   Sodium [extra-organism] + Sulfate [extra-organism] ⇌ Sodium [cytosol] + Sulfate [cytosol]
   Genes: g1462.t1 and (g1343.t1 or g1344.t1 or g495.t1)
   Note: Included by getModelFromHomology

393. Sulfate:Na+ symporter, mitochondrial
   Sodium [cytosol] + Sulfate [cytosol] ⇌ Sodium [mitochondria] + Sulfate [mitochondria]
   Note: additional rxns from iCre1355 model

394. sulfate transport, extracellular
   H+ [extra-organism] + Sulfate [extra-organism] ⇌ H+ [cytosol] + Sulfate [cytosol]
   Genes: g12879.t1 or g349.t1 or g5280.t1
   Note: Included by getModelFromHomology

395. sulfate transport, chloroplast
   Sulfate [cytosol] ⇌ Sulfate [chloroplast]
   Genes: g5474.t1 and g677.t1
   Note: Included by getModelFromHomology

396. sulfate transport, nucleus
   Sulfate [cytosol] ⇌ Sulfate [nucleus]
   Note: additional rxns from iCre1355 model

397. Sulfate transport in via proton symport
   h [extra-organism] + so4 [extra-organism] → h [cytosol] + so4 [cytosol]
   Genes: g16467.t1 or g1765.t1

398. spermidine:proton symporter (irreversible), mitochondria
   H+ [cytosol] + Spermidine [cytosol] → H+ [mitochondria] + Spermidine [mitochondria]
   Genes: g17061.t1 or g17256.t1 or g8243.t1
   Note: Included by getModelFromHomology

399. spermidine:proton antiporter (reversible), mitochondria
   H+ [mitochondria] + Spermidine [cytosol] ⇌ H+ [cytosol] + Spermidine [mitochondria]
   Genes: g7720.t1
   Note: Included by getModelFromHomology

400. sulfolipid transport (18:1(11Z)/16:0)
   Sulfoquinovosyldiacylglycerol (1-(11Z)-octadecenoyl,2-hexadecanoyl, 18:1(11Z)/16:0) [chloroplast] ⇌ Sulfoquinovosyldiacylglycerol (1-(11Z)-octadecenoyl,2-hexadecanoyl, 18:1(11Z)/16:0) [cytosol]
   Note: additional rxns from iCre1355 model

401. sulfolipid transport (18:1(9Z)/16:0)
   Sulfoquinovosyldiacylglycerol (1-(9Z)-octadecenoyl,2-hexadecanoyl, 18:1(9Z)/16:0) [chloroplast] ⇌ Sulfoquinovosyldiacylglycerol (1-(9Z)-octadecenoyl,2-hexadecanoyl, 18:1(9Z)/16:0) [cytosol]
   Note: additional rxns from iCre1355 model

402. Succinate transport via proton symport
   h [extra-organism] + succ [extra-organism] → h [cytosol] + succ [cytosol]
   Genes: g12660.t1

403. Sulfate transport via ABC system, EC 3.6.3.25
   atp [cytosol] + h2o [cytosol] + so4 [extra-organism] → adp [cytosol] + h [cytosol] + pi [cytosol] + so4 [cytosol]
   Genes: g10812.t1 or g18150.t1 or g3471.t1 or (g4407.t1 and g5280.t1)

404. sulfur transport, mitochondria
   Sulfur [cytosol] ⇌ Sulfur [mitochondria]
   Note: additional rxns from iCre1355 model

405. nucleobase transport, tegafur (extracellular)
   Tegafur [extra-organism] ⇌ Tegafur [cytosol]
   Genes: g17752.t1 or g17895.t1 or g19187.t1 or g8252.t1 or g9402.t1 or g10542.t1 or g10887.t1 or g16021.t1 or g8169.t1
   Note: Included by getModelFromHomology

406. nucleobase transport, thioguanine (extracellular)
   Thioguanine [extra-organism] ⇌ Thioguanine [cytosol]
   Genes: g17752.t1 or g17895.t1 or g19187.t1 or g8252.t1 or g9402.t1 or g10542.t1 or g10887.t1 or g16021.t1 or g8169.t1
   Note: Included by getModelFromHomology

407. Tetrahydrofolate uptake carrier, mitochondria
   H+ [cytosol] + 5,6,7,8-Tetrahydrofolate [cytosol] ⇌ H+ [mitochondria] + 5,6,7,8-Tetrahydrofolate [mitochondria]
   Genes: g10597.t1 or g13153.t1 or g13269.t1 or g2010.t1 or g3778.t1
   Note: Included by getModelFromHomology

408. Thiamine diphosphate transport, chloroplast
   Thiamine diphosphate [cytosol] ⇌ Thiamine diphosphate [chloroplast]
   Note: additional rxns from iCre1355 model

409. Thiamine diphosphate transport, mitochondria
   Thiamine diphosphate [cytosol] ⇌ Thiamine diphosphate [mitochondria]
   Note: additional rxns from iCre1355 model

410. Thiamine mononucleotide transport
   Thiamine [extra-organism] ⇌ Thiamine [cytosol]
   Note: additional rxns from iCre1355 model

411. Neutral amino acid transporter (thr-L), chloroplast
   Sodium [cytosol] + L-Threonine [cytosol] ⇌ Sodium [chloroplast] + L-Threonine [chloroplast]
   Genes: g1064.t1
   Note: Included by getModelFromHomology

412. Amino acid transporter (thr-L), chloroplast
   H+ [cytosol] + L-Threonine [cytosol] ⇌ H+ [chloroplast] + L-Threonine [chloroplast]
   Genes: g10194.t1 or g5849.t1 or g13671.t1
   Note: Included by getModelFromHomology

413. Neutral amino acid transporter (thr-L), mitochondrial
   Sodium [cytosol] + L-Threonine [cytosol] ⇌ Sodium [mitochondria] + L-Threonine [mitochondria]
   Genes: g1064.t1
   Note: Included by getModelFromHomology

414. Amino acid transporter (thr-L), mitochondrial
   H+ [cytosol] + L-Threonine [cytosol] ⇌ H+ [mitochondria] + L-Threonine [mitochondria]
   Genes: g10194.t1 or g5849.t1 or g13671.t1
   Note: Included by getModelFromHomology

415. Tryptophan permease, chloroplast
   H+ [cytosol] + L-Tryptophan [cytosol] ⇌ H+ [chloroplast] + L-Tryptophan [chloroplast]
   Genes: g17888.t1 or g5850.t1
   Note: Included by getModelFromHomology

416. Thiosulfate transport, extracellular
   Thiosulfate [extra-organism] ⇌ Thiosulfate [cytosol]
   Note: additional rxns from iCre1355 model

417. Thiosulfate porter, chloroplast, EC 3.6.3.25
   ATP [cytosol] + H2O [cytosol] + Thiosulfate [cytosol] → ADP [cytosol] + H+ [cytosol] + Phosphate [cytosol] + Thiosulfate [chloroplast]
   Genes: g5474.t1 and (g677.t1 or g3471.t1)
   Note: Included by getModelFromHomology

418. Thiosulfate porter, mitochondria, EC 3.6.3.25
   ATP [cytosol] + H2O [cytosol] + Thiosulfate [cytosol] → ADP [cytosol] + H+ [cytosol] + Phosphate [cytosol] + Thiosulfate [mitochondria]
   Genes: g5474.t1 and (g677.t1 or g3471.t1 or (g12148.t1 or g12766.t1))
   Note: Included by getModelFromHomology

419. Thiosulfate transport, mitochondria
   Thiosulfate [cytosol] ⇌ Thiosulfate [mitochondria]
   Note: additional rxns from iCre1355 model

420. Tyrosine permease, chloroplast
   H+ [cytosol] + L-Tyrosine [cytosol] ⇌ H+ [chloroplast] + L-Tyrosine [chloroplast]
   Genes: g17888.t1 or g5850.t1
   Note: Included by getModelFromHomology

421. Tyrosine permease, mitochondrial
   H+ [cytosol] + L-Tyrosine [cytosol] ⇌ H+ [mitochondria] + L-Tyrosine [mitochondria]
   Genes: g17888.t1 or g5850.t1
   Note: Included by getModelFromHomology

422. UDP-arabinose transport (Golgi)
   UDP-L-arabinose [cytosol] ⇌ UDP-L-arabinose [Golgi Apparatus]
   Note: additional rxns from iCre1355 model

423. UDP-galactose transporter, Golgi
   UDP-galactose [cytosol] ⇌ UDP-galactose [Golgi Apparatus]
   Genes: g5411.t1 or g6909.t1
   Note: Included by getModelFromHomology

424. UDP-glucose antiporter, chloroplast
   UDP [chloroplast] + UDP-glucose [cytosol] ⇌ UDP [cytosol] + UDP-glucose [chloroplast]
   Genes: g5563.t1
   Note: Included by getModelFromHomology

425. UDP-glucose ABC transporter, nuclear
   ATP [cytosol] + H2O [cytosol] + UDP-glucose [cytosol] → ADP [cytosol] + H+ [cytosol] + Phosphate [cytosol] + UDP-glucose [nucleus]
   Genes: g2303.t1
   Note: Included by getModelFromHomology

426. udp intracellular transport, golgi
   H+ [cytosol] + UDP [cytosol] ⇌ UDP [Golgi Apparatus]
   Note: additional rxns from iCre1355 model

427. UDP transport via diffusion, chloroplast
   UDP [cytosol] ⇌ H+ [chloroplast] + UDP [chloroplast]
   Note: additional rxns from iCre1355 model

428. udp intracellular transport, mitochondria
   UDP [cytosol] ⇌ UDP [mitochondria]
   Note: additional rxns from iCre1355 model

429. udp intracellular transport, nucleus
   UDP [cytosol] ⇌ UDP [nucleus]
   Note: additional rxns from iCre1355 model

430. Uracil:Na+ symporter, extracellular
   Sodium [extra-organism] + Uracil [extra-organism] ⇌ Sodium [cytosol] + Uracil [cytosol]
   Genes: g1462.t1
   Note: Included by getModelFromHomology

431. Urate permease
   H+ [extra-organism] + Urate [extra-organism] ⇌ H+ [cytosol] + Urate [cytosol]
   Genes: g17752.t1 or g17895.t1 or g19187.t1 or g8252.t1 or g9402.t1
   Note: Included by getModelFromHomology

432. Urate permease, mitochondrial
   H+ [cytosol] + Urate [cytosol] ⇌ H+ [mitochondria] + Urate [mitochondria]
   Genes: g17752.t1 or g17895.t1 or g19187.t1 or g8252.t1 or g9402.t1
   Note: Included by getModelFromHomology

433. Uracil transport via facilated diffusion
   ura [extra-organism] ⇌ ura [cytosol]
   Genes: g12790.t1 or g7712.t1

434. Uracil transport in via proton symport
   h [extra-organism] + ura [extra-organism] → h [cytosol] + ura [cytosol]
   Genes: g7676.t1

435. (S)-ureidoglycolate transport, mitochondria
   (-)-Ureidoglycolate [cytosol] ⇌ (-)-Ureidoglycolate [mitochondria]
   Note: additional rxns from iCre1355 model

436. Urea active transporter, extracellular
   Sodium [extra-organism] + Urea [extra-organism] ⇌ Sodium [cytosol] + Urea [cytosol]
   Genes: g3155.t1 or g6594.t1 or g6595.t1
   Note: Included by getModelFromHomology

437. Urea active transporter, mitochondrial
   Sodium [cytosol] + Urea [cytosol] ⇌ Sodium [mitochondria] + Urea [mitochondria]
   Genes: g3155.t1 or g6594.t1 or g6595.t1
   Note: Included by getModelFromHomology

438. utp transport, mitochondria
   UTP [cytosol] ⇌ UTP [mitochondria]
   Note: additional rxns from iCre1355 model

439. Amino acid transporter (val-L), chloroplast
   H+ [cytosol] + L-Valine [cytosol] ⇌ H+ [chloroplast] + L-Valine [chloroplast]
   Genes: g10194.t1 or g5849.t1 or g13671.t1
   Note: Included by getModelFromHomology

440. Amino acid transporter (val-L), mitochondrial
   H+ [cytosol] + L-Valine [cytosol] ⇌ H+ [mitochondria] + L-Valine [mitochondria]
   Genes: g10194.t1 or g5849.t1 or g13671.t1
   Note: Included by getModelFromHomology

441. Xanthine:Na+ symporter, extracellular
   Sodium [extra-organism] + Xanthine [extra-organism] ⇌ Sodium [cytosol] + Xanthine [cytosol]
   Genes: g11847.t1 or g17448.t1
   Note: Included by getModelFromHomology

442. Xanthine transport in via proton symport
   h [extra-organism] + xan [extra-organism] → h [cytosol] + xan [cytosol]
   Genes: g19216.t1 or g9402.t1

443. XANt3
   ura [extra-organism] + xan [extra-organism] → ura [cytosol] + xan [cytosol]
   Genes: g960.t1

444. chlorophyllide a transport via ABC system, thylakoid lumen
   ATP [chloroplast] + Chlorophyllide a [thylakoid Lumen] + H2O [chloroplast] → ADP [chloroplast] + Chlorophyllide a [chloroplast] + H+ [chloroplast] + Phosphate [chloroplast]
   Note: additional rxns from iCre1355 model

445. chlorophyllide a transport via ABC system, thylakoid lumen
   ATP [chloroplast] + Chlorophyllide a [chloroplast] + H2O [chloroplast] → ADP [chloroplast] + Chlorophyllide a [thylakoid Lumen] + H+ [chloroplast] + Phosphate [chloroplast]
   Note: additional rxns from iCre1355 model

446. NAabc
   atp [cytosol] + h2o [cytosol] + na1 [extra-organism] → adp [cytosol] + h [cytosol] + na1 [cytosol] + pi [cytosol]
   Genes: g11029.t1

447. Sodium transport out via ABC system, EC 3.6.3.15, 3.6.3.7
   atp [cytosol] + h2o [cytosol] + na1 [cytosol] → adp [cytosol] + h [cytosol] + na1 [extra-organism] + pi [cytosol]
   Genes: g15513.t1

448. NAt6
   h [extra-organism] + na1 [extra-organism] → h [cytosol] + na1 [cytosol]
   Genes: g11779.t1

449. Sodium proton antiporter  HNA is 11
   h [extra-organism] + na1 [cytosol] → h [cytosol] + na1 [extra-organism]
   Genes: g13113.t1 or g13386.t1 or g16512.t1 or g3464.t1 or g4533.t1

450. Phosphate transport in/out via three Na+ symporter
   3 na1 [extra-organism] + pi [extra-organism] → 3 na1 [cytosol] + pi [cytosol]
   Genes: g14166.t1

451. UDP-galactose:UMP antiporter, chloroplast
   UDP-galactose [cytosol] + UMP [chloroplast] ⇌ UDP-galactose [chloroplast] + UMP [cytosol]
   Genes: g5563.t1
   Note: Included by getModelFromHomology

452. UMP transport via diffusion, chloroplast
   UMP [cytosol] ⇌ H+ [chloroplast] + UMP [chloroplast]
   Note: additional rxns from iCre1355 model